bin51.fa_assembly.RAST.mdl (vicru93/Community-scale-metabolic-modelling-in-AD): Cysteine and methionine metabolism
Organism: an organism or community that the file does not name
16 reactions and 22 genes.
The model file names no subsystems; reactions are grouped by the subsystem or pathway that their identifiers have in BiGG, VMH, KEGG or MetaCyc, so a group may be only a fragment of its pathway.

reaction | equation | compartment | EC | gene rule | PMID
acetyl-CoA:L-serine O-acetyltransferase | Acetyl-CoA + L-Serine -> CoA + O-Acetyl-L-serine | cytosol | 2.3.1.30 | bin51.fa_assembly.RAST.CDS.1381 and bin51.fa_assembly.RAST.CDS.1381_mRNA | -
O3-acetyl-L-serine:hydrogen-sulfide 2-amino-2-carboxyethyltransferase | H2S + O-Acetyl-L-serine -> Acetate + L-Cysteine | cytosol | 2.5.1.65, 2.5.1.47 | bin51.fa_assembly.RAST.CDS.1928 and bin51.fa_assembly.RAST.CDS.1807_mRNA and bin51.fa_assembly.RAST.CDS.1807 and bin51.fa_assembly.RAST.CDS.1928_mRNA | -
L-Cysteine:2-oxoglutarate aminotransferase | 2-Oxoglutarate + L-Cysteine <-> L-Glutamate + Mercaptopyruvate | cytosol | 2.6.1.1, 2.6.1.3 | bin51.fa_assembly.RAST.CDS.1251 | -
L-Cysteate:2-oxoglutarate aminotransferase | 2-Oxoglutarate + L-Cysteate <-> L-Glutamate + 3-Sulfopyruvate | cytosol | 2.6.1.1 | bin51.fa_assembly.RAST.CDS.1251 | -
(R)-2-hydroxyacid:NAD+ oxidoreductase | NAD + (2R)-3-Sulfolactate <-> NADH + H+ + 3-Sulfopyruvate | cytosol | 1.1.1.337, 1.1.1.272 | bin51.fa_assembly.RAST.CDS.1436_mRNA and bin51.fa_assembly.RAST.CDS.1436 | -
O-Succinyl-L-homoserine succinate-lyase (adding cysteine) | L-Cysteine + O-Succinyl-L-homoserine -> Succinate + H+ + (2R)-2-azaniumyl-4-{[(2R)-2-azaniumyl-2-carboxylatoethyl]sulfanyl}butanoate | cytosol | 4.2.99.9, 2.5.1.48 | bin51.fa_assembly.RAST.CDS.292 and bin51.fa_assembly.RAST.CDS.1438 and bin51.fa_assembly.RAST.CDS.1090 and bin51.fa_assembly.RAST.CDS.269 and bin51.fa_assembly.RAST.CDS.1806 and bin51.fa_assembly.RAST.CDS.106 and bin51.fa_assembly.RAST.CDS.1048 | -
O4-succinyl-L-homoserine:hydrogen sulfide S-(3-amino-3-carboxypropyl)transferase | H2S + O-Succinyl-L-homoserine -> Succinate + Homocysteine | cytosol | 2.5.1.-, 2.5.1.48 | bin51.fa_assembly.RAST.CDS.292 and bin51.fa_assembly.RAST.CDS.1438 and bin51.fa_assembly.RAST.CDS.1090 and bin51.fa_assembly.RAST.CDS.269 and bin51.fa_assembly.RAST.CDS.1806 and bin51.fa_assembly.RAST.CDS.106 and bin51.fa_assembly.RAST.CDS.1048 | -
5-Methyltetrahydrofolate:L-homocysteine S-methyltransferase | Homocysteine + 5-Methyltetrahydrofolate <-> L-Methionine + Tetrahydrofolate | cytosol | 2.1.1.13 | bin51.fa_assembly.RAST.CDS.1094 and bin51.fa_assembly.RAST.CDS.1094_mRNA | -
ATP:L-methionine S-adenosyltransferase | H2O + ATP + L-Methionine -> Phosphate + PPi + S-Adenosyl-L-methionine + H+ | cytosol | 2.5.1.6 | bin51.fa_assembly.RAST.CDS.1793 and bin51.fa_assembly.RAST.CDS.1793_mRNA | -
S-adenosyl-L-methionine carboxy-lyase [(5-deoxy-5-adenosyl)(3-aminopropyl)methylsulfonium-forming] | S-Adenosyl-L-methionine + H+ -> CO2 + S-Adenosylmethioninamine | cytosol | 4.1.1.50 | - | -
S-Adenosylmethioninamine:putrescine 3-aminopropyltransferase | S-Adenosylmethioninamine + Putrescine -> H+ + 5-Methylthioadenosine + Spermidine | cytosol | 2.5.1.16 | - | -
S-adenosyl-L-methionine methylthioadenosine-lyase (1-aminocyclopropane-1-carboxylate-forming) | H+ + 5-Methylthioadenosine + 1-Aminocyclopropane-1-carboxylate -> S-Adenosyl-L-methionine | cytosol | 4.4.1.14 | - | -
S-Adenosyl-L-homocysteine hydrolase | H2O + S-Adenosyl-homocysteine -> Homocysteine + Adenosine | cytosol | 3.3.1.1 | bin51.fa_assembly.RAST.CDS.1542 and bin51.fa_assembly.RAST.CDS.1542_mRNA | -
Acetyl-CoA:L-homoserine O-acetyltransferase | Acetyl-CoA + L-Homoserine -> CoA + O-Acetyl-L-homoserine | cytosol | 2.3.1.31 | - | -
O-acetyl-L-homoserine acetate-lyase (L-homocysteine forming) | H2S2O3 + O-Acetyl-L-homoserine + trdrd -> Acetate + H+ + Sulfite + Homocysteine + trdox | cytosol | - | bin51.fa_assembly.RAST.CDS.292 and bin51.fa_assembly.RAST.CDS.1438 and bin51.fa_assembly.RAST.CDS.1090 and bin51.fa_assembly.RAST.CDS.269 and bin51.fa_assembly.RAST.CDS.1806 and bin51.fa_assembly.RAST.CDS.106 and bin51.fa_assembly.RAST.CDS.1048 | -
O-acetyl-L-homoserine:hydrogen sulfide S-(3-amino-3-carboxypropyl)transferase | H2S + O-Acetyl-L-homoserine -> Acetate + Homocysteine | cytosol | 2.5.1.49, 4.2.99.10 | bin51.fa_assembly.RAST.CDS.292 and bin51.fa_assembly.RAST.CDS.1438 and bin51.fa_assembly.RAST.CDS.1090 and bin51.fa_assembly.RAST.CDS.269 and bin51.fa_assembly.RAST.CDS.1806 and bin51.fa_assembly.RAST.CDS.106 and bin51.fa_assembly.RAST.CDS.1048 | -